1101_or_mb1_mdr_rdr_dp_mb2_lib_bz_fix (JorgeAEP/JorgeEspejel_MasterThesis): Glycolysis / Gluconeogenesis
Organism: an organism or community that the file does not name
27 reactions and 39 genes.
The model file names no subsystems; reactions are grouped by the subsystem or pathway that their identifiers have in BiGG, VMH, KEGG or MetaCyc, so a group may be only a fragment of its pathway.

1. Alcohol dehydrogenase (ethanol, NADP), EC 1.1.1.1, 1.1.1.184, 1.1.1.2, 1.1.1.21, 1.1.1.71
   Ethanol + NADP+ <-> Acetaldehyde + H+ + NADPH  (cytosol)
   Genes: HAOEBK_03051

2. Enolase, EC 4.2.1.11
   D-Glycerate 2-phosphate <-> H2O + Phosphoenolpyruvate  (cytosol)
   Genes: HAOEBK_03983

3. Pyruvate kinase, EC 2.7.1.40
   ADP + H+ + Phosphoenolpyruvate -> ATP + Pyruvate  (cytosol)
   Genes: HAOEBK_03308 or HAOEBK_05071

4. L-lactate dehydrogenase, EC 1.1.1.27
   L-Lactate + NAD+ <-> H+ + NADH + Pyruvate  (cytosol)
   Genes: HAOEBK_00088

5. Pyruvate dehydrogenase, EC 1.2.1.51, 1.2.4.1, 1.8.1.4, 2.3.1.12
   CoA + NAD+ + Pyruvate -> Acetyl-CoA + CO2 + NADH  (cytosol)
   Genes: HAOEBK_00206 or HAOEBK_00413 or HAOEBK_05589 or (HAOEBK_00206 and HAOEBK_00241) or (HAOEBK_00206 and HAOEBK_00413) or (HAOEBK_00206 and HAOEBK_00413 and HAOEBK_01488)

6. Glucose-1-phosphatase, EC 3.1.3.10
   D-Glucose 1-phosphate + H2O -> D-Glucose + Phosphate  (cytosol)
   Genes: HAOEBK_01996 or HAOEBK_02937

7. Aldose 1-epimerase (glucose)
   D-Glucose (glc__bD_c) <-> D-Glucose (glc__D_c)  (cytosol)
   Genes: HAOEBK_05678

8. GalMr_2
   Alpha D-glucose <-> D-Glucose  (cytosol)
   Genes: HAOEBK_04796

9. Hexokinase (D-glucose:ATP), EC 2.7.1.1, 2.7.1.2
   ATP + D-Glucose -> ADP + D-Glucose 6-phosphate + H+  (cytosol)
   Genes: HAOEBK_01001 or HAOEBK_01395 or HAOEBK_02000 or HAOEBK_02088 or HAOEBK_06224

10. Glucose-6-phosphate phosphatase, EC 3.1.3.58, 3.1.3.9
   D-Glucose 6-phosphate + H2O -> D-Glucose + Phosphate  (cytosol)
   Genes: HAOEBK_01996

11. Glucose-6-phosphate isomerase, EC 5.3.1.9
   D-Glucose 6-phosphate <-> D-Fructose 6-phosphate  (cytosol)
   Genes: HAOEBK_02321

12. Phosphofructokinase, EC 2.7.1.11
   ATP + D-Fructose 6-phosphate -> ADP + D-Fructose 1,6-bisphosphate + H+  (cytosol)
   Genes: HAOEBK_04485

13. Fructose-bisphosphate aldolase, EC 4.1.2.13
   D-Fructose 1,6-bisphosphate <-> Dihydroxyacetone phosphate + Glyceraldehyde 3-phosphate  (cytosol)
   Genes: HAOEBK_00097 or HAOEBK_01083 or HAOEBK_01196

14. Triose-phosphate isomerase, EC 5.3.1.1
   Dihydroxyacetone phosphate <-> Glyceraldehyde 3-phosphate  (cytosol)
   Genes: HAOEBK_03994 or HAOEBK_05048 or HAOEBK_05385

15. Glyceraldehyde-3-phosphate dehydrogenase, EC 1.2.1.12, 1.2.1.59
   Glyceraldehyde 3-phosphate + NAD+ + Phosphate <-> 3-Phospho-D-glyceroyl phosphate + H+ + NADH  (cytosol)
   Genes: HAOEBK_05047

16. Glyceraldehyde-3-phosphate dehydrogenase (NAD(P)+) (phosphorylating), EC 1.2.1.13, 1.2.1.59
   3-Phospho-D-glyceroyl phosphate + H+ + NADPH -> Glyceraldehyde 3-phosphate + NADP+ + Phosphate  (cytosol)
   Genes: HAOEBK_01327 or HAOEBK_05047

17. GD3P2
   Glyceraldehyde 3-phosphate + H2O + NADP+ -> 3-Phospho-D-glycerate + 2 H+ + NADPH  (cytosol)
   Genes: HAOEBK_01327

18. Phosphoglycerate kinase, EC 2.7.2.3
   3-Phospho-D-glycerate + ATP <-> 3-Phospho-D-glyceroyl phosphate + ADP  (cytosol)
   Genes: HAOEBK_05048

19. Phosphoglycerate mutase, EC 5.4.2.1, 5.4.2.11, 5.4.2.12
   D-Glycerate 2-phosphate <-> 3-Phospho-D-glycerate  (cytosol)
   Genes: HAOEBK_00980 or HAOEBK_01997 or HAOEBK_02895

20. Fructose-bisphosphatase, EC 3.1.3.11
   D-Fructose 1,6-bisphosphate + H2O -> D-Fructose 6-phosphate + Phosphate  (cytosol)
   Genes: HAOEBK_03655

21. Phosphofructokinase (ppi-dependent, EC 2.7.1.90
   D-Fructose 1,6-bisphosphate + H+ + Phosphate -> D-Fructose 6-phosphate + Diphosphate  (cytosol)
   Genes: HAOEBK_04485

22. Glucose-1-phosphatase, EC 3.1.3.10
   D-Glucose 1-phosphate + H2O -> D-Glucose + Phosphate  (periplasm)
   Genes: HAOEBK_01451

23. Glycine-cleavage complex, EC 1.8.1.4
   Dihydrolipolprotein + NAD+ -> H+ + Lipoylprotein + NADH  (cytosol)
   Genes: HAOEBK_00241 or HAOEBK_00413

24. Glucose-1-phosphate adenylyltransferase, EC 2.7.7.27
   ATP + D-Glucose 1-phosphate + H+ -> ADPglucose + Diphosphate  (cytosol)
   Genes: HAOEBK_05089 or HAOEBK_05157

25. Phosphoenolpyruvate carboxykinase (GTP), EC 4.1.1.32
   GTP + Oxaloacetate -> CO2 + GDP + Phosphoenolpyruvate  (cytosol)
   Genes: HAOEBK_05912

26. 1,4-alpha-glucan branching enzyme (glycogen -> bglycogen), EC 2.4.1.18
   Glycogen -> Branching glycogen  (cytosol)
   Genes: HAOEBK_05156

27. Glycogen debranching enzyme (bglycogen -> glycogen), EC 2.4.1.18
   Branching glycogen -> Glycogen  (cytosol)
   Genes: HAOEBK_05160